Retinol metabolism in Methanosphaerula palustris (strain ATCC BAA-1556 / DSM 19958 / E1-9c)
Subsystem of Path2Models BMID000000141728, a genome-scale metabolic model of Methanosphaerula palustris (strain ATCC BAA-1556 / DSM 19958 / E1-9c). It holds 1 reaction and 2 genes.
The model assigns no subsystems; reactions are grouped by the KEGG pathway of their KEGG reaction, so a group may be only a fragment of its pathway. Arrows are two-way because the pipeline did not curate directions.

1. retinyl-palmitate palmitohydrolase, EC 3.1.1.-, 3.1.1.1, 3.1.1.13, 3.1.1.21, 3.1.1.3, 3.1.1.64
   H2O + all-trans-retinyl palmitate <-> H(+) + palmitate + all-trans-retinol  (intracellular)
   Genes: MetaCyc_GI2F_1467_MONOMER or MetaCyc_GI2F_1953_MONOMER